One subsystem of 2702.148 (emmamglass/Gardnerella_Pangenome), a genome-scale metabolic model of Gardnerella vaginalis: 4 reactions and 4 genes.
The model file names no subsystems; reactions are grouped by the subsystem or pathway that their identifiers have in BiGG, VMH, KEGG or MetaCyc, so a group may be only a fragment of its pathway.
Gene identifiers with a prefix, such as gva:HMPREF0424_0462, appear to be sequence matches in KEGG and can belong to other species.

- ATP + D-Fructose <=> ADP + H+ + 6-O-phosphonato-beta-D-fructofuranose in the cytosol. ATP:D-fructose 6-phosphotransferase (EC 2.7.1.1, 2.7.1.4), encoded by gva:HMPREF0424_0462.
- D-Mannitol + Protein N-pros-phosphohistidine <=> Protein histidine + 1-O-phosphonato-D-mannitol in the cytosol. Protein-N(pai)-phosphohistidine:sugar N(pai)-phosphotransferase (EC 2.7.1.69), encoded by dat:HRM2_08670.
- D-Mannose1-phosphate <=> D-mannose-6-phosphate in the cytosol. D-Mannose 6-phosphate 1,6-phosphomutase (EC 5.4.2.8), encoded by fsl:EJO69_03760.
- D-fructose-1-phosphate <=> D-Glyceraldehyde + Glycerone-phosphate in the cytosol. D-Fructose 1-phosphate D-glyceraldehyde-3-phosphate-lyase (EC 4.1.2.13), encoded by gva:HMPREF0424_0114.

Subsystem: Fructose and mannose metabolism